One subsystem of 1946503.0 (lanl/friendlyNets), a genome-scale metabolic model of Faecalibacterium sp. UBA1360: 12 reactions and 21 genes.
The model file names no subsystems; reactions are grouped by the subsystem or pathway that their identifiers have in BiGG, VMH, KEGG or MetaCyc, so a group may be only a fragment of its pathway.

- H2O + 2 ATP + CO2 + NH3 => Carbamoylphosphate + 2 ADP + Phosphate + 3 H+ in the cytosol. Carbon-dioxide:ammonia ligase (ADP-forming,carbamate-phosphorylating) (EC 6.3.4.16, 6.3.4.16-), encoded by WP_118527002.1.
- L-Glutamine + H2O + ATP + L-Aspartate => L-Asparagine + PPi + AMP + L-Glutamate + 2 H+ in the cytosol. L-aspartate:L-glutamine amido-ligase (AMP-forming) (EC 6.3.5.4), encoded by WP_005944530.1.
- L-Glutamine + D-fructose-6-phosphate <=> L-Glutamate + D-Glucosamine phosphate in the cytosol. L-glutamine:D-fructose-6-phosphate isomerase (deaminating) (EC 2.6.1.16), encoded by WP_118527963.1.
- ATP + NH3 + L-Glutamate => ADP + Phosphate + L-Glutamine + H+ in the cytosol. L-Glutamate:ammonia ligase (ADP-forming) (EC 6.3.1.2), encoded by WP_118527006.1 or WP_118527004.1.
- H2O + L-Glutamine => NH3 + L-Glutamate in the cytosol. L-Glutamine amidohydrolase (EC 3.5.1.2, 3.5.1.38, 6.3.5.4), encoded by WP_118528607.1 or WP_118528609.1 or WP_118528011.1.
- H2O + NADP + L-Glutamate <=> NADPH + NH3 + 2-Oxoglutarate + H+ in the cytosol. L-Glutamate:NADP+ oxidoreductase (deaminating) (EC 1.4.1.3, 1.4.1.4), encoded by WP_118528841.1 or WP_118528835.1 or WP_005944061.1 or WP_118528837.1.
- 2-Oxoglutarate + L-Aspartate <=> L-Glutamate + Oxaloacetate in the cytosol. L-Aspartate:2-oxoglutarate aminotransferase (EC 2.6.1.1), encoded by WP_118528446.1 or WP_044953423.1 or WP_118526336.1 or WP_097776994.1 or WP_097776994.1.
- NADP + 2 L-Glutamate <=> NADPH + 2-Oxoglutarate + L-Glutamine + H+ in the cytosol. L-Glutamate:NADP+ oxidoreductase (transaminating) (EC 1.4.1.13), encoded by WP_118528835.1 and (WP_005944061.1 or WP_118528837.1).
- H2O + L-Asparagine => NH3 + L-Aspartate in the cytosol. L-Asparagine amidohydrolase (EC 3.5.1.1, 3.5.1.38), encoded by WP_118527557.1.
- ATP + NH3 + L-Aspartate => PPi + AMP + 2 H+ + L-Asparagine in the cytosol. L-Aspartate:ammonia ligase (AMP-forming) (EC 6.3.1.1, 6.3.5.4), encoded by WP_097777229.1.
- Citrulline + ATP + L-Aspartate => PPi + AMP + 2 H+ + L-Argininosuccinate in the cytosol. L-Citrulline:L-aspartate ligase (AMP-forming) (EC 6.3.4.5), encoded by WP_118527462.1 or WP_097777554.1.
- L-Argininosuccinate <=> L-Arginine + Fumarate in the cytosol. 2-(Nomega-L-arginino)succinate arginine-lyase (fumarate-forming) (EC 4.3.2.1), encoded by WP_118527464.1.

Genes: WP_005944530.1, WP_118527464.1, WP_097777229.1, WP_118527963.1, WP_118527006.1, WP_118527004.1, WP_118527002.1, WP_118528607.1, WP_118528609.1, WP_118528011.1, WP_118528841.1, WP_118528835.1, WP_005944061.1, WP_118528837.1, WP_118528446.1, WP_044953423.1, WP_118526336.1, WP_097776994.1, WP_118527462.1, WP_097777554.1, WP_118527557.1

Subsystem: Alanine, aspartate and glutamate metabolism